One subsystem of 378_genome (pavan-kumar-s/community_modelling), a genome-scale metabolic model of an organism or community that the file does not name: 3 reactions and 1 gene.

1. 5-Methyltetrahydrofolate:L-homocysteine S-methyltransferase, EC 2.1.1.13
   Homocysteine + 5-Methyltetrahydrofolate → L-Methionine + Tetrahydrofolate  (cytosol)
   Genes: NODE_1_1664676_1661095
   KEGG R00946; MetaNetX MNXR101481

2. Trimethylaminoacetate:L-homosysteine S-methyltransferase, EC 2.1.1.5
   Homocysteine + BET → L-Methionine + Dimethylglycine  (cytosol)
   Genes: NODE_1_1664676_1661095
   KEGG R02821; MetaNetX MNXR96250

3. 5-methyltetrahydropteroyltri-L-glutamate:L-selenohomocysteine Se-methyltransferase, EC 2.1.1.13
   5-Methyltetrahydropteroyltri-L-glutamate + Selenohomocysteine ⇌ Tetrahydropteroyltri-L-glutamate + Selenomethionine  (cytosol)
   Genes: NODE_1_1664676_1661095

Subsystem: L-methionine salvage from L-homocysteine